Nucleotide metabolism - Methanoculleus bourgensis MAB1
KEGG pathway mema01232
Organism: Methanoculleus bourgensis MAB1 (Prokaryotes > Archaea > Methanobacteriota > Methanoculleus)
Projected from a reference pathway through KEGG orthologs, so not all of it need apply to this organism.
Class: Pathway map

## Adenine ribonucleotide biosynthesis, IMP => ADP,ATP (module M00049, complete in this genome)
1. IMP => N6-(1,2-Dicarboxyethyl)-AMP. GTP + IMP + L-Aspartate <=> GDP + Orthophosphate + N6-(1,2-Dicarboxyethyl)-AMP (R01135, EC 6.3.4.4). Catalysed by adenylosuccinate synthase: purA (MMAB1_0006).
2. N6-(1,2-Dicarboxyethyl)-AMP => AMP. N6-(1,2-Dicarboxyethyl)-AMP <=> Fumarate + AMP (R01083, EC 4.3.2.2). Catalysed by adenylosuccinate lyase: purB (MMAB1_3151).
3. AMP <=> ADP. ATP + AMP <=> 2 ADP (R00127, EC 2.7.4.3). Catalysed by adenylate kinase: adkA (MMAB1_2188); adenylate kinase: MMAB1_0597.
4. ADP <=> ATP. ATP + NDP <=> ADP + Nucleoside triphosphate (R00331, EC 2.7.4.6). Catalysed by nucleoside-diphosphate kinase: ndk (MMAB1_0879).

## Deoxyribonucleotide biosynthesis, ADP/GDP/CDP/UDP => dATP/dGTP/dCTP/dUTP (module M00053, partly present)
1. ADP => dADP. dADP + Thioredoxin disulfide + H2O <=> Thioredoxin + ADP (R02017, EC 1.17.4.1). Catalysed by ribonucleoside-diphosphate reductase alpha chain: nrdZ (MMAB1_0337), MMAB1_0651.
2. dADP <=> dATP. ATP + dADP <=> ADP + dATP (R01137, EC 2.7.4.6). Catalysed by nucleoside-diphosphate kinase: ndk.
3. New starting compound: GDP => dGDP. dGDP + Thioredoxin disulfide + H2O <=> GDP + Thioredoxin (R02019, EC 1.17.4.1). Catalysed by ribonucleoside-diphosphate reductase alpha chain: nrdZ, MMAB1_0651.
4. dGDP <=> dGTP. ATP + dGDP <=> ADP + dGTP (R01857, EC 2.7.4.6). Catalysed by nucleoside-diphosphate kinase: ndk.
5. New starting compound: CDP => dCDP. dCDP + Thioredoxin disulfide + H2O <=> Thioredoxin + CDP (R02024, EC 1.17.4.1). Catalysed by ribonucleoside-diphosphate reductase alpha chain: nrdZ, MMAB1_0651.
6. dCDP <=> dCTP. ATP + dCDP <=> ADP + dCTP (R02326, EC 2.7.4.6). Catalysed by nucleoside-diphosphate kinase: ndk.
7. New starting compound: UDP <=> dUDP. dUDP + Thioredoxin disulfide + H2O <=> Thioredoxin + UDP (R02018, EC 1.17.4.1). Catalysed by ribonucleoside-diphosphate reductase alpha chain: nrdZ, MMAB1_0651.
8. dUDP <=> dUTP. ATP + dUDP <=> ADP + dUTP (R02331, EC 2.7.4.6). Catalysed by nucleoside-diphosphate kinase: ndk.

## Pyrimidine deoxyribonucleotide biosynthesis, UDP => dTTP (module M00938, partly present)
1. UDP <=> dUDP. Reaction R02018 (nrdZ, MMAB1_0651), as in step 7 of module M00053.
2. dUDP <=> dUTP. Reaction R02331 (ndk), as in step 8 of module M00053.
3. dUTP => dUMP. Reaction R02100. No gene is listed for this step.
4. dUMP => dTMP. dUMP + 5,10-Methylenetetrahydrofolate <=> Dihydrofolate + dTMP (R02101, EC 2.1.1.45). Catalysed by thymidylate synthase: thyA (MMAB1_2117).
5. dTMP => dTDP. ATP + dTMP <=> ADP + dTDP (R02094, EC 2.7.4.9). Catalysed by dTMP kinase: MMAB1_1011.
6. dTDP <=> dTTP. ATP + dTDP <=> ADP + dTTP (R02093, EC 2.7.4.6). Catalysed by nucleoside-diphosphate kinase: ndk.

## Guanine ribonucleotide biosynthesis, IMP => GDP,GTP (module M00050, partly present)
1. IMP => Xanthosine 5'-phosphate. IMP + NAD+ + H2O <=> Xanthosine 5'-phosphate + NADH + H+ (R01130, EC 1.1.1.205). Catalysed by IMP dehydrogenase: guaB (MMAB1_1008).
2. Xanthosine 5'-phosphate => GMP. ATP + Xanthosine 5'-phosphate + Ammonia <=> AMP + Diphosphate + GMP (R01230, EC 6.3.5.2). Catalysed by GMP synthase (glutamine-hydrolysing): guaAB (MMAB1_0600), guaAA (MMAB1_1381). Alternatively: ATP + Xanthosine 5'-phosphate + L-Glutamine + H2O <=> AMP + Diphosphate + GMP + L-Glutamate (R01231, EC 6.3.5.2). Catalysed by GMP synthase (glutamine-hydrolysing): guaAB, guaAA.
3. GMP <=> GDP. Reaction R00332. No gene is listed for this step.
4. GDP <=> GTP. ATP + GDP <=> ADP + GTP (R00330, EC 2.7.4.6). Catalysed by nucleoside-diphosphate kinase: ndk.

## Pyrimidine ribonucleotide biosynthesis, UMP => UDP/UTP,CDP/CTP (module M00052, partly present)
1. UMP <=> UDP. ATP + UMP <=> ADP + UDP (R00158, EC 2.7.4.22). Catalysed by uridylate kinase: pyrH (MMAB1_3088).
2. UDP <=> UTP. ATP + UDP <=> ADP + UTP (R00156, EC 2.7.4.6). Catalysed by nucleoside-diphosphate kinase: ndk.
3. UTP => CTP. Reaction R00571 or R00573. No gene is listed for this step.
4. CTP <=> CDP. ATP + CDP <=> ADP + CTP (R00570, EC 2.7.4.6). Catalysed by nucleoside-diphosphate kinase: ndk.

## Further reactions
  IMP => Inosine. IMP + H2O <=> Inosine + Orthophosphate (R01126, EC 3.1.3.5). Catalysed by 5'/3'-nucleotidase: MMAB1_1683.
  AMP => Adenosine. AMP + H2O <=> Adenosine + Orthophosphate (R00183, EC 3.1.3.5). Catalysed by 5'/3'-nucleotidase: MMAB1_1683.
  GMP => Guanosine. GMP + H2O <=> Guanosine + Orthophosphate (R01227, EC 3.1.3.5). Catalysed by 5'/3'-nucleotidase: MMAB1_1683.
  Adenine <=> AMP. AMP + Diphosphate <=> Adenine + 5-Phospho-alpha-D-ribose 1-diphosphate (R00190, EC 2.4.2.7). Catalysed by adenine phosphoribosyltransferase: hpt (MMAB1_0679).
  AMP => Adenine. AMP + Orthophosphate <=> Adenine + D-Ribose 1,5-bisphosphate (R10836, EC 2.4.2.57). Catalysed by AMP phosphorylase: MMAB1_2139.
  dGTP => Deoxyguanosine. dGTP + H2O <=> Deoxyguanosine + Triphosphate (R01856, EC 3.1.5.1). Catalysed by dGTPase: dgt (MMAB1_0520).
  dGMP => Deoxyguanosine. dGMP + H2O <=> Deoxyguanosine + Orthophosphate (R01968, EC 3.1.3.5). Catalysed by 5'/3'-nucleotidase: MMAB1_1683.
  Cytosine => Uracil. Cytosine + H2O <=> Uracil + Ammonia (R00974, EC 3.5.4.1). Catalysed by cytosine/creatinine deaminase: FCY (MMAB1_1148).
  UMP => Uridine. UMP + H2O <=> Uridine + Orthophosphate (R00963, EC 3.1.3.5). Catalysed by 5'/3'-nucleotidase: MMAB1_1683.
  UMP => Uracil. UMP + Orthophosphate <=> Uracil + D-Ribose 1,5-bisphosphate (R10838, EC 2.4.2.57). Catalysed by AMP phosphorylase: MMAB1_2139.
  CMP => Cytidine. CMP + H2O <=> Cytidine + Orthophosphate (R00511, EC 3.1.3.5). Catalysed by 5'/3'-nucleotidase: MMAB1_1683.
  Cytidine => CMP. ATP + Cytidine <=> ADP + CMP (R00513, EC 2.7.1.213). Catalysed by nucleoside kinase: MMAB1_1189.
  CMP <=> CDP. ATP + CMP <=> ADP + CDP (R00512, EC 2.7.4.25). Catalysed by CMP/dCMP kinase: cmk (MMAB1_2190).
  CMP => Cytosine. CMP + Orthophosphate <=> Cytosine + D-Ribose 1,5-bisphosphate (R10837, EC 2.4.2.57). Catalysed by AMP phosphorylase: MMAB1_2139.
  dUMP => dUDP. ATP + dUMP <=> ADP + dUDP (R02098, EC 2.7.4.9). Catalysed by dTMP kinase: MMAB1_1011.
  dUMP => Deoxyuridine. dUMP + H2O <=> Deoxyuridine + Orthophosphate (R02102, EC 3.1.3.5). Catalysed by 5'/3'-nucleotidase: MMAB1_1683.
  dCMP => Deoxycytidine. dCMP + H2O <=> Deoxycytidine + Orthophosphate (R01664, EC 3.1.3.5). Catalysed by 5'/3'-nucleotidase: MMAB1_1683.
  dCMP <=> dCDP. ATP + dCMP <=> ADP + dCDP (R01665, EC 2.7.4.25). Catalysed by CMP/dCMP kinase: cmk.
  dCTP => dUTP. dCTP + H2O <=> dUTP + Ammonia (R02325, EC 3.5.4.13). Catalysed by dCTP deaminase: dcd (MMAB1_2147), dcd (MMAB1_3105).
  dTMP => Thymidine. dTMP + H2O <=> Thymidine + Orthophosphate (R01569, EC 3.1.3.5). Catalysed by 5'/3'-nucleotidase: MMAB1_1683.
  Inosine <=> IMP. ATP + Inosine <=> ADP + IMP (R01131, EC 2.7.1.73). Catalysed by nucleoside kinase: MMAB1_1189.
  Xanthosine 5'-phosphate => Xanthosine. Xanthosine 5'-phosphate + H2O <=> Xanthosine + Orthophosphate (R02719, EC 3.1.3.5). Catalysed by 5'/3'-nucleotidase: MMAB1_1683.
  ATP => ADP. ATP + H2O <=> ADP + Orthophosphate (R00086, EC 3.6.1.15). Catalysed by nucleoside-triphosphatase: MMAB1_1847.
  ATP => dATP. ATP + Formate <=> dATP + CO2 + H2O (R11634, EC 1.1.98.6). Catalysed by ribonucleoside-triphosphate reductase (formate): MMAB1_0419, MMAB1_0420.
  GTP => dGTP. GTP + Formate <=> dGTP + CO2 + H2O (R11633, EC 1.1.98.6). Catalysed by ribonucleoside-triphosphate reductase (formate): MMAB1_0419, MMAB1_0420.
  UTP => dUTP. UTP + Formate <=> dUTP + CO2 + H2O (R11635, EC 1.1.98.6). Catalysed by ribonucleoside-triphosphate reductase (formate): MMAB1_0419, MMAB1_0420.
  CTP => dCTP. CTP + Formate <=> dCTP + CO2 + H2O (R11636, EC 1.1.98.6). Catalysed by ribonucleoside-triphosphate reductase (formate): MMAB1_0419, MMAB1_0420.
  Guanosine <=> GMP. ATP + Guanosine <=> ADP + GMP (R01228, EC 2.7.1.73). Catalysed by nucleoside kinase: MMAB1_1189.
  XTP => Xanthosine 5'-phosphate. XTP + H2O <=> Xanthosine 5'-phosphate + Diphosphate (R02720, EC 3.6.1.66). Catalysed by XTP/dITP diphosphohydrolase: MMAB1_1813.
  dIDP <=> dITP. ATP + dIDP <=> ADP + dITP (R03530, EC 2.7.4.6). Catalysed by nucleoside-diphosphate kinase: ndk.
  dITP => 2'-Deoxyinosine 5'-phosphate. dITP + H2O <=> 2'-Deoxyinosine 5'-phosphate + Diphosphate (R03531, EC 3.6.1.66). Catalysed by XTP/dITP diphosphohydrolase: MMAB1_1813.
  2'-Deoxyinosine 5'-phosphate => Deoxyinosine. 2'-Deoxyinosine 5'-phosphate + H2O <=> Deoxyinosine + Orthophosphate (R12958, EC 3.1.3.5). Catalysed by 5'/3'-nucleotidase: MMAB1_1683.
  IDP <=> ITP. ATP + IDP <=> ADP + ITP (R00722, EC 2.7.4.6). Catalysed by nucleoside-diphosphate kinase: ndk.
  dAMP <=> dADP. ATP + dAMP <=> ADP + dADP (R01547, EC 2.7.4.3). Catalysed by adenylate kinase: adkA; adenylate kinase: MMAB1_0597.
  dAMP => Deoxyadenosine. dAMP + H2O <=> Deoxyadenosine + Orthophosphate (R02088, EC 3.1.3.5). Catalysed by 5'/3'-nucleotidase: MMAB1_1683.

## Modules complete in this genome
  Adenine ribonucleotide biosynthesis, IMP => ADP,ATP (M00049)
